A KEGG organism pathway
Organism: Bifidobacterium bifidum BGN4 (Prokaryotes > Bacteria > Actinomycetota > Bifidobacterium)
Genes are placed on KEGG's reference pathway by orthology. The organism may not use every step.

Reaction sequence 1:
1. alpha-D-Glucose => alpha-D-Glucose 6-phosphate. ATP + alpha-D-Glucose <=> ADP + alpha-D-Glucose 6-phosphate (R01786, EC 2.7.1.2). Catalysed by glucokinase: BBB_0980, glkA (BBB_1400). Alternatively: Polyphosphate + alpha-D-Glucose <=> Polyphosphate + alpha-D-Glucose 6-phosphate (R02189, EC 2.7.1.63). Catalysed by polyphosphate glucokinase: ppgK (BBB_0662).
2. alpha-D-Glucose 6-phosphate => D-Glucose 1-phosphate. D-Glucose 1-phosphate <=> alpha-D-Glucose 6-phosphate (R00959, EC 5.4.2.2). Catalysed by phosphoglucomutase: pgm (BBB_1494).
3. D-Glucose 1-phosphate => UDP-glucose. UTP + D-Glucose 1-phosphate <=> Diphosphate + UDP-glucose (R00289, EC 2.7.7.9). Catalysed by UTP--glucose-1-phosphate uridylyltransferase: BBB_0904.

Reaction sequence 2:
1. alpha-D-Galactose => alpha-D-Galactose 1-phosphate. ATP + alpha-D-Galactose <=> ADP + alpha-D-Galactose 1-phosphate (R01092, EC 2.7.1.6). Catalysed by galactokinase: galK (BBB_0383).
2. alpha-D-Galactose 1-phosphate => UDP-alpha-D-galactose. UDP-glucose + alpha-D-Galactose 1-phosphate <=> D-Glucose 1-phosphate + UDP-alpha-D-galactose (R00955, EC 2.7.7.12). Catalysed by UDPglucose--hexose-1-phosphate uridylyltransferase: galT (BBB_0382), galT (BBB_0977).

Reaction sequence 3:
1. UDP-glucose <=> UDP-alpha-D-galactose (R00291, EC 5.1.3.2). Catalysed by UDP-glucose 4-epimerase: galE (BBB_0976), galE (BBB_1433).
2. UDP-alpha-D-galactose <=> UDP-alpha-D-galactofuranose (R00505, EC 5.4.99.9). Catalysed by UDP-galactopyranose mutase: glf (BBB_0065), glf (BBB_1740).

Reaction sequence 4 (genes listed for only part of it):
1. D-Fructose 6-phosphate => D-Glucosamine 6-phosphate. Reaction R00768. No gene is listed for this step.
2. D-Glucosamine 6-phosphate => alpha-D-Glucosamine 1-phosphate. alpha-D-Glucosamine 1-phosphate <=> D-Glucosamine 6-phosphate (R02060, EC 5.4.2.10). Catalysed by phosphoglucosamine mutase: glmM (BBB_0417).
3. alpha-D-Glucosamine 1-phosphate => N-Acetyl-alpha-D-glucosamine 1-phosphate. Acetyl-CoA + alpha-D-Glucosamine 1-phosphate <=> CoA + N-Acetyl-alpha-D-glucosamine 1-phosphate (R05332, EC 2.3.1.157). Catalysed by bifunctional UDP-N-acetylglucosamine pyrophosphorylase / glucosamine-1-phosphate N-acetyltransferase: glmU (BBB_1052).
4. N-Acetyl-alpha-D-glucosamine 1-phosphate => UDP-N-acetyl-alpha-D-glucosamine. UTP + N-Acetyl-alpha-D-glucosamine 1-phosphate <=> Diphosphate + UDP-N-acetyl-alpha-D-glucosamine (R00416, EC 2.7.7.23). Catalysed by bifunctional UDP-N-acetylglucosamine pyrophosphorylase / glucosamine-1-phosphate N-acetyltransferase: glmU.
5. UDP-N-acetyl-alpha-D-glucosamine => UDP-N-acetyl-3-(1-carboxyvinyl)-D-glucosamine. Phosphoenolpyruvate + UDP-N-acetyl-alpha-D-glucosamine <=> UDP-N-acetyl-3-(1-carboxyvinyl)-D-glucosamine + Orthophosphate (R00660, EC 2.5.1.7). Catalysed by UDP-N-acetylglucosamine 1-carboxyvinyltransferase: murA (BBB_0198).
6. UDP-N-acetyl-3-(1-carboxyvinyl)-D-glucosamine => UDP-N-acetylmuramate. UDP-N-acetylmuramate + NAD+ <=> UDP-N-acetyl-3-(1-carboxyvinyl)-D-glucosamine + NADH + H+ (R03191, EC 1.3.1.98). Catalysed by UDP-N-acetylmuramate dehydrogenase: murB (BBB_1556). Alternatively: UDP-N-acetylmuramate + NADP+ <=> UDP-N-acetyl-3-(1-carboxyvinyl)-D-glucosamine + NADPH + H+ (R03192, EC 1.3.1.98). Catalysed by UDP-N-acetylmuramate dehydrogenase: murB.

Further reactions:
- dTDP-glucose => dTDP-4-oxo-6-deoxy-D-glucose. dTDP-glucose <=> dTDP-4-oxo-6-deoxy-D-glucose + H2O (R06513, EC 4.2.1.46). Catalysed by dTDP-glucose 4,6-dehydratase: rfbB (BBB_0048), rfbB (BBB_0067).
- UDP-glucuronate => UDP-D-xylose. UDP-glucuronate <=> UDP-D-xylose + CO2 (R01384, EC 4.1.1.35). Catalysed by UDP-glucuronate decarboxylase: BBB_0696.
- D-Glucose 1-phosphate => ADP-glucose. ATP + D-Glucose 1-phosphate <=> Diphosphate + ADP-glucose (R00948, EC 2.7.7.27). Catalysed by glucose-1-phosphate adenylyltransferase: glgC (BBB_0822).
- alpha-D-Glucose 6-phosphate <=> D-Fructose 6-phosphate (R13199, EC 5.3.1.9). Catalysed by glucose-6-phosphate isomerase: pgi (BBB_0333).
- UDP-L-arabinose <=> UDP-L-arabinofuranose (R09009, EC 5.4.99.9). Catalysed by UDP-galactopyranose mutase: glf.
- D-Fructose => D-Fructose 6-phosphate. ATP + D-Fructose <=> ADP + D-Fructose 6-phosphate (R00760, EC 2.7.1.4). Catalysed by fructokinase: kdgK (BBB_0541).

Name of this pathway: Biosynthesis of nucleotide sugars - Bifidobacterium bifidum BGN4
KEGG pathway bbf01250
Class: Pathway map

Modules complete in this genome:
- UDP-Glc biosynthesis, Glc => UDP-Glc (M00549)
- UDP-Gal biosynthesis, Gal => UDP-Gal (M00554)
- UDP-Galf biosynthesis, UDP-Glc => UDP-Galf (M01004)
